Taurine and hypotaurine metabolism in Salmonella enterica subsp enterica serovar Agona str 15 H 03
Subsystem of AGORA2 Salmonella enterica subsp enterica serovar Agona str 15 H 03, a genome-scale metabolic model of Salmonella enterica subsp enterica serovar Agona str 15 H 03, version 2.01. It holds 3 reactions and 7 genes.

reaction | equation | compartment | EC | gene rule | PMID
3-Sulfoalanine Carboxy-Lyase | L-cysteate(1-) + H+ -> CO2 + Taurine | cytosol | 4.1.1.15, 4.1.1.29 | WP_000978690.1 or WP_001278580.1 | -
L-arginine:taurine amidinotransferase | L-arginine + Taurine <-> Ornithine + Taurocyamine | cytosol | - | SA15_RS23860 or SA15_RS22080 or SA15_RS13610 or WP_000130175.1 | -
Hypotaurine:NAD+ Oxidoreductase | H2O + Hypotaurine + NAD+ <-> H+ + NADH + Taurine | cytosol | - | WP_000160777.1 | -

Genes: WP_000978690.1, WP_001278580.1, SA15_RS23860, SA15_RS22080, SA15_RS13610, WP_000130175.1, WP_000160777.1